Aflatoxin biosynthesis in Staphylococcus epidermidis (strain ATCC 35984 / RP62A)
Subsystem of Path2Models BMID000000141204, a genome-scale metabolic model of Staphylococcus epidermidis (strain ATCC 35984 / RP62A). It holds 1 reaction and 6 genes.
The model assigns no subsystems; reactions are grouped by the KEGG pathway of their KEGG reaction, so a group may be only a fragment of its pathway. Arrows are two-way because the pipeline did not curate directions.

- H(+) + malonyl-CoA(5-) + ADP + phosphate ⇌ acetyl-CoA(4-) + ATP + bicarbonate in the intracellular. Acetyl-CoA:carbon-dioxide ligase (ADP-forming) (EC 6.4.1.2), encoded by SERP1087 or SERP1088 or SERP1169 or SERP1170 or SERP1263 or SERP1264.